Results_151012_glucose_0.25_iMM904_NADcorrected_1127_FTHFLm_YPD_g_m_n_c (tlawrence3/Tasmanian-Devil): Transport, extracellular
Organism: Saccharomyces cerevisiae S288C
52 reactions and 47 genes.
The model file names no subsystems; reactions are grouped by the subsystem or pathway that their identifiers have in BiGG, VMH, KEGG or MetaCyc, so a group may be only a fragment of its pathway.

- 2_Hydroxybutyrate [extracellular space] <=> 2_Hydroxybutyrate [cytosol]. 2 hydroxybutyrate cotransport with proton, no gene assigned.
- 2 methylbutyl acetate [cytosol] => 2 methylbutyl acetate [extracellular space]. 2 methylbutyl transport  extracellular, no gene assigned.
- 2_methylbutyraldehyde [cytosol] <=> 2_methylbutyraldehyde [extracellular space]. 2 Methylbutanal transport  extracellular, no gene assigned.
- 2 methyl 1 butanol [cytosol] <=> 2 methyl 1 butanol [extracellular space]. 2 methyl 1 butanol transport  extracellular, no gene assigned.
- 2_methylpropanal [cytosol] <=> 2_methylpropanal [extracellular space]. 2 methylpropanal transport  extracellular, no gene assigned.
- 2_phenylethanol [extracellular space] <=> 2_phenylethanol [cytosol]. 2 phenylethanol reversible transport, no gene assigned.
- 3 Carboxy 3 hydroxy 4 methylpentanoate [cytosol] <=> 3 Carboxy 3 hydroxy 4 methylpentanoate [extracellular space]. 2 Isopropylmalate transport  diffusion, no gene assigned.
- S 3 Methyl 2 oxopentanoate [extracellular space] <=> S 3 Methyl 2 oxopentanoate [cytosol]. 3mop reversible trasport, no gene assigned.
- Acetaldehyde [extracellular space] <=> Acetaldehyde [cytosol]. Acetaldehyde reversible transport, no gene assigned.
- Acetic_ester [cytosol] => Acetic_ester [extracellular space]. Acetic ester transport  extracellular, no gene assigned.
- Acetate [extracellular space] <=> Acetate [cytosol]. Acetate reversible transport via proton symport, encoded by BPH1 [YCR032W].
- Adenine [extracellular space] => Adenine [cytosol]. Adenine transport in via proton symport, encoded by FCY2 [YER056C] or FCY21 [YER060W] or FCY22 [YER060W-A] or TPN1 [YGL186C].
- L_Alanine [extracellular space] <=> L_Alanine [cytosol]. L alanine reversible transport via proton symport, encoded by GAP1 [YKR039W] or DIP5 [YPL265W] or AGP1 [YCL025C] or TAT2 [YOL020W] or PUT4 [YOR348C].
- L_Arginine [extracellular space] <=> L_Arginine [cytosol]. L arganine reversible transport via proton symport, encoded by GAP1 [YKR039W] or CAN1 [YEL063C] or ALP1 [YNL270C].
- Citrate [extracellular space] <=> Citrate [cytosol]. Citrate reversible transport via symport, no gene assigned.
- CO2 [extracellular space] <=> CO2 [cytosol]. CO2 transporter via diffusion, no gene assigned.
- L_Cysteine [extracellular space] <=> L_Cysteine [cytosol]. L cysteine reversible transport via proton symport, encoded by GAP1 [YKR039W] or GNP1 [YDR508C] or BAP2 [YBR068C] or BAP3 [YDR046C] or TAT1 [YBR069C] or TAT2 [YOL020W].
- dTTP [extracellular space] <=> dTMP [cytosol]. DTTP reversible uniport, no gene assigned.
- Ethanol [extracellular space] <=> Ethanol [cytosol]. Ethanol reversible transport, no gene assigned.
- Formate [extracellular space] <=> Formate [cytosol]. Formate transport via diffusion, no gene assigned.
- D Glucosamine 6 phosphate [extracellular space] <=> D Glucosamine 6 phosphate [cytosol]. D glucosamine 6 phosphate reversible uniport, no gene assigned.
- Glycolaldehyde [extracellular space] <=> Glycolaldehyde [cytosol]. Glycoaldehydye reversible transport, no gene assigned.
- D_Glucose [extracellular space] => D_Glucose [cytosol]. Glucose transport  uniport, encoded by HXT4 [YHR092C] or GAL2 [YLR081W] or HXT11 [YOL156W] or STL1 [YDR536W] or HXT1 [YHR094C] or HXT13 [YEL069C] or HXT15 [YDL245C] or HXT16 [YJR158W] or HXT10 [YFL011W] or HXT17 [YNR072W] or HXT2 [YMR011W] or HXT3 [YDR345C] or HXT5 [YHR096C] or HXT6 [YDR343C] or HXT7 [YDR342C] or HXT8 [YJL214W] or HXT9 [YJL219W].
- Guanosine [extracellular space] => Guanosine [cytosol]. Guanosine transport in via proton symport, no gene assigned.
- Guanine [extracellular space] <=> Guanine [cytosol]. Guanine reversible transport via proton symport, encoded by FCY2 [YER056C] or FCY21 [YER060W] or FCY22 [YER060W-A] or TPN1 [YGL186C].
- Hypoxanthine [extracellular space] <=> Hypoxanthine [cytosol]. Hypoxanthine reversible transport via proton symport, no gene assigned.
- isobutyl_acetate [cytosol] => isobutyl_acetate [extracellular space]. Isobutyl acetate transport  extracellular, no gene assigned.
- isobutyl_alcohol [cytosol] <=> isobutyl_alcohol [extracellular space]. Isobutyl alcohol transport  extracellular, no gene assigned.
- Indole 3 ethanol [cytosol] <=> Indole 3 ethanol [extracellular space]. Tryptophol transport  extracellular, no gene assigned.
- L_Lysine [extracellular space] <=> L_Lysine [cytosol]. L lysine reversible transport via proton symport, encoded by LYP1 [YNL268W] or GAP1 [YKR039W].
- L_Methionine [extracellular space] <=> L_Methionine [cytosol]. L methionine reversible transport via proton symport, encoded by GAP1 [YKR039W] or AGP1 [YCL025C] or GNP1 [YDR508C] or BAP2 [YBR068C] or BAP3 [YDR046C] or MUP1 [YGR055W] or MUP3 [YHL036W].
- Nicotinate [extracellular space] <=> Nicotinate [cytosol]. Nicotinic acid transport, encoded by TNA1 [YGR260W].
- NADP+ [cytosol] <=> NADP+ [extracellular space]. NADP transporter, no gene assigned.
- Oxaloacetate [cytosol] <=> Oxaloacetate [extracellular space]. Oxaloacetate transport (EC 5.3.2.2), no gene assigned.
- Phenylacetaldehyde [cytosol] <=> Phenylacetaldehyde [extracellular space]. Phenylacetaldehyde transport  extracellular, no gene assigned.
- Adenosine 3 5 bisphosphate [extracellular space] <=> Adenosine 3 5 bisphosphate [cytosol]. PAP reversible uniport, no gene assigned.
- Phenethyl_acetate [cytosol] => Phenethyl_acetate [extracellular space]. Phenethyl acetate transport  extracellular, no gene assigned.
- R Pantothenate [extracellular space] <=> R Pantothenate [cytosol]. Pantothenate reversible transport via proton symport, encoded by FEN2 [YCR028C].
- L_Proline [extracellular space] <=> L_Proline [cytosol]. L proline reversible transport via proton symport, encoded by GAP1 [YKR039W] or PUT4 [YOR348C].
- Pyruvate [cytosol] => Pyruvate [extracellular space]. Pyruvate exchange  diffusion, no gene assigned.
- Succinate [extracellular space] <=> Succinate [cytosol]. Succinate transport via proton symport, no gene assigned.
- Thiamin [extracellular space] => Thiamin [cytosol]. Thiamine transport in via proton symport, encoded by THI7 [YLR237W] or NRT1 [YOR071C] or THI72 [YOR192C].
- Thymine [cytosol] <=> Thymine [extracellular space]. Thymine reversible transport via proton antiport, no gene assigned.
- tetradecanoate n C140 [extracellular space] <=> tetradecanoate n C140 [cytosol]. Fatty acid transport, no gene assigned.
- Urea [extracellular space] <=> Urea [cytosol]. Urea reversible transport via proton symport  2 H, encoded by DUR3 [YHL016C].
- Uridine [extracellular space] => Uridine [cytosol]. Uridine transport in via proton symport, encoded by FUI1 [YBL042C] or FUN26 [YAL022C].
- Xanthine [extracellular space] <=> Xanthine [cytosol]. Xanthine reversible transport, no gene assigned.
- Xanthosine [extracellular space] => Xanthosine [cytosol]. Xanthosine transport in via proton symport, no gene assigned.
- 2_Oxoglutarate [cytosol] + L_Malate [extracellular space] <=> 2_Oxoglutarate [extracellular space] + L_Malate [cytosol]. Alpha ketoglutaratemalate transporter, no gene assigned.
- 2_Oxoglutarate [extracellular space] <=> 2_Oxoglutarate [cytosol]. 2 oxoglutarate reversible transport via symport, no gene assigned.
- Glycerol [cytosol] <=> Glycerol [extracellular space]. Glycerol transport via channel, encoded by FPS1 [YLL043W].
- Glycerol [extracellular space] => Glycerol [cytosol]. Glycerol transport via symport, encoded by GUP1 [YGL084C] or GUP2 [YPL189W].